guanosine deoxyribonucleotides de novo biosynthesis II in an organism or community that the file does not name
Subsystem of SRR22360817_bin.20 (ParkinsonLab/Chicken_microbiome), a genome-scale metabolic model of an organism or community that the file does not name. It holds 4 reactions and 1 gene.

1. Anaerobic Adenosine desoxribonucleotide-triphosphate reductase, EC 1.1.98.6
   H+ + ATP + Formate → H2O + dATP + CO2  (cytosol)
   Genes: k141_191669_21380_19152

2. Anaerobic Cytosine desoxribonucleotide-triphosphate reductase, EC 1.1.98.6
   H+ + Formate + CTP → H2O + CO2 + dCTP  (cytosol)
   Genes: k141_191669_21380_19152

3. Anaerobic Guanine desoxribonucleotide-triphosphate reductase, EC 1.1.98.6
   H+ + Formate + GTP → H2O + dGTP + CO2  (cytosol)
   Genes: k141_191669_21380_19152

4. Anaerobic Uridine desoxribonucleotide-triphosphate reductase, EC 1.1.98.6
   H+ + Formate + UTP → H2O + CO2 + dUTP  (cytosol)
   Genes: k141_191669_21380_19152